AGORA2 Actinomyces massiliensis 4401292: genome-scale metabolic model of Actinomyces massiliensis 4401292 (version 2.01)
AGORA2 reconstructs the metabolism of human-associated microbes: drafts from KBase/ModelSEED refined with the DEMETER pipeline (Heinken et al. 2023, PMID 36658342).

The model has 1069 reactions, 975 metabolites and 630 genes. Metabolites by compartment: cytosol 856, extracellular space 119.

Subsystems (reactions, genes):
- Transport, extracellular: 131, 74
- Exchange/demand reaction: 130, 106
- Glycerophospholipid metabolism: 125, 20
- Fatty acid synthesis: 87, 11
- Nucleotide interconversion: 50, 30
- Cell wall biosynthesis: 35, 16
- Glycolysis/gluconeogenesis: 30, 25
- Valine, leucine, and isoleucine metabolism: 22, 11
- Methionine and cysteine metabolism: 22, 15
- Folate metabolism: 21, 14
- Starch and sucrose metabolism: 20, 14
- Peptide metabolism: 18, 4
- Ubiquinone and other terpenoid-quinone biosynthesis: 18, 5
- Citric acid cycle: 17, 9
- Pentose phosphate pathway: 16, 17
- Terpenoid backbone biosynthesis: 15, 8
- Arginine and proline metabolism: 14, 14
- Pyruvate metabolism: 14, 18
- Aminosugar metabolism: 14, 14
- Glycine, serine, alanine, and threonine metabolism: 14, 16
- Reactions with no subsystem: 13, 33
- Fructose and mannose metabolism: 13, 11
- NAD metabolism: 13, 8
- Purine catabolism: 11, 9
- Purine synthesis: 11, 12
- Histidine metabolism: 11, 12
- Vitamin B12 metabolism: 10, 3
- CoA synthesis: 10, 10
- Pyrimidine synthesis: 10, 13
- Phenylalanine metabolism: 9, 11
- Heme synthesis: 9, 8
- Alanine and aspartate metabolism: 7, 8
- Tryptophan metabolism: 7, 7
- Vitamin B2 metabolism: 7, 6
- Thiamine metabolism: 7, 6
- Glutamate metabolism: 6, 6
- Glyoxylate and dicarboxylate metabolism: 6, 5
- Urea cycle: 5, 7
- Lysine metabolism: 5, 4
- Galactose metabolism: 5, 6
- Pyrimidine catabolism: 5, 1
- Vitamin B6 metabolism: 4, 5
- Propanoate metabolism: 4, 9
- Pentose and glucuronate interconversions: 4, 6
- Beta-alanine metabolism: 4, 1
- Nucleotide salvage pathway: 4, 4
- Cholesterol metabolism: 4, 3
- Squalene and cholesterol synthesis: 4, 5
- Sulfur metabolism: 4, 6
- Butanoate metabolism: 3, 3
- Naphthalene degradation: 3, 1
- Tyrosine metabolism: 3, 6
- Inositol phosphate metabolism: 3, 1
- Unassigned: 3, 3
- Polycyclic aromatic hydrocarbon degradation: 2, 1
- Fatty acid oxidation: 2, 2
- Glutathione metabolism: 2, 4
- Porphyrin and chlorophyll metabolism: 2, 1
- Benzoate degradation: 2, 3
- Others: 2, 2
- Nucleotide sugar metabolism: 2, 2
- Lipopolysaccharide biosynthesis: 2, 2
- tRNA Charging: 2, 2
- Plant polysaccharide degradation: 2, 3
- ROS detoxification: 2, 4
- Aminobenzoate degradation: 1, 1
- Biotin metabolism: 1, 1
- Heparan sulfate degradation: 1, 2
- Tetrahydrobiopterin metabolism: 1, 1
- Miscellaneous: 1, 0
- Nitrogen metabolism: 1, 1
- Oxidative phosphorylation: 1, 1